ModelinRefCondition_utp_c (bgoli/cbmpy-dev): genome-scale metabolic model of an organism or community that the file does not name
File ModelinRefCondition_utp_c.xml in the GitHub repository bgoli/cbmpy-dev.
Model "FAMESynFBAModel_5a03c09ddb57799ed03435916b9114e0" (cbmpy_fbc_model) generated with CBMPy (0.7.3.346) on Sun, 09 Oct 2016 21:57:14.

The model has 905 reactions, 817 metabolites and 0 genes. Metabolites by compartment: cytosol 696, periplasm 59, extracellular space 52, thylakoid lumen 10.
The model file names no subsystems; reactions are grouped by the subsystem or pathway that their identifiers have in BiGG, VMH, KEGG or MetaCyc, so a group may be only a fragment of its pathway.

Subsystems (reactions, genes):
- Cell Envelope Biosynthesis: 70, 0
- Cofactor and Prosthetic Group Biosynthesis: 67, 0
- Exchange and demand reactions: 61, 0
- Reactions with no subsystem: 47, 0
- Transport, Outer Membrane Porin: 44, 0
- Nucleotide Salvage Pathway: 40, 0
- Transport: 35, 0
- Arginine and proline metabolism: 34, 0
- Fatty acid biosynthesis: 30, 0
- Glycerophospholipid metabolism: 24, 0
- Transport, Inner Membrane: 23, 0
- Galactolipids metabolism: 23, 0
- Glycolysis / Gluconeogenesis: 22, 0
- Alternate Carbon Metabolism: 19, 0
- Tyrosine, Tryptophan, and Phenylalanine Metabolism: 19, 0
- tRNA charging: 19, 0
- Porphyrin and chlorophyll metabolism: 19, 0
- Purine and Pyrimidine Biosynthesis: 17, 0
- Oxidative Phosphorylation: 16, 0
- Valine, leucine, and isoleucine metabolism: 14, 0
- Carotenoid biosynthesis: 13, 0
- Pentose phosphate pathway: 12, 0
- Folate Metabolism: 12, 0
- Photosynthesis: 11, 0
- Inorganic Ion Transport and Metabolism: 11, 0
- Sulfolipid Biosynthesis: 10, 0
- Histidine metabolism: 10, 0
- Threonine and Lysine Metabolism: 10, 0
- Citric Acid Cycle: 7, 0
- Ubiquinone and other pterpenoids biosynthesis: 7, 0
- Alanine and Aspartate Metabolism: 6, 0
- Cysteine Metabolism: 6, 0
- Glutamate metabolism: 6, 0
- Lipopolysaccharide Biosynthesis / Recycling: 5, 0
- Pyruvate metabolism: 5, 0
- Glyoxylate and dicarboxylate metabolism: 5, 0
- Nitrogen metabolism: 5, 0
- Methionine Metabolism: 5, 0
- Vitamins and Cofactor Biosynthesis: 4, 0
- Riboflavin metabolism: 3, 0
- Starch and sucrose metabolism: 3, 0
- Fructose and mannose metabolism: 3, 0
- Terpenoid backbone biosynthesis: 3, 0
- Methylglyoxal Metabolism: 3, 0
- Anaplerotic Reactions: 3, 0
- Membrane Lipid Metabolism: 3, 0
- Peptidoglycan biosynthesis: 2, 0
- Vitamin B6 metabolism: 2, 0
- Butanoate metabolism: 2, 0
- Glyoxylate Metabolism: 2, 0
- Cofactor biosynthesis: Vitamin B12: 2, 0
- Heme Degradation: 2, 0
- PHB byosynthesis: 2, 0
- Nucleotides: 2, 0
- cyanophycin metabolism: 2, 0
- Central Metabolism: 2, 0
- Steroid biosynthesis: 2, 0
- Purine metabolism: 2, 0
- NAD Metabolism: 2, 0
- Pyrimidine metabolism: 2, 0
- Gluconeogenesis: 2, 0
- Glycine, serine, alanine, and threonine metabolism: 2, 0
- Polyprenyl Metabolism: 2, 0
- Glycogen and sucrose metabolism: 2, 0
- Tyrosine metabolism: 2, 0
- Folate biosynthesis: 2, 0
- Galactose metabolism: 2, 0
- Glutathione metabolism: 2, 0
- Glycine and Serine Metabolism: 2, 0
- Purine synthesis: 2, 0
- Transport: Thylakoid Membrane: 2, 0
- Nucleotide Metabolism: 1, 0
- Tetrahydrobiopterin: 1, 0
- ROS Detoxification: 1, 0
- Respiration: 1, 0
- Carbon fixation: 1, 0
- TCA cycle: 1, 0
- Amino Acid Metabolism: 1, 0
- Sulfur Cysteine and methionine metabolism: 1, 0
- Sterol Metabolism: 1, 0
- beta-Alanine metabolism: 1, 0
- Pyridoxine Metabolism: 1, 0
- Hydrogen production: 1, 0
- Phenylalanine metabolism: 1, 0
- Transport, Outer Membrane: 1, 0
- Cholesterol metabolism: 1, 0
- Thiamin Biosynthesis: 1, 0
- Thiamine metabolism: 1, 0
- CoA Biosynthesis: 1, 0
- Transport, extracellular: 1, 0
- Urea cycle/amino group metabolism: 1, 0
- Calvin cycle/Pentose phosphate pathway: 1, 0
- Biomass and maintenance functions: 1, 0
- IMP Biosynthesis: 1, 0
- Transport, ABC system: 1, 0
- Vitamin B12 metabolism: 1, 0
- COA SYNTHESIS: 1, 0
- Tryptophan metabolism: 1, 0
- Peptidoglycan Metabolism: 1, 0
- Cofactor and Prosthetic Group Biosynthesis, Porphyrin and Chlorophyll Metabolism: 1, 0
- Heme synthesis: 1, 0
- Inositol phosphate metabolism: 1, 0
- Terpenoid Biosynthesis: 1, 0
- Phenylalanine, tyrosine and tryptophan biosynthesis: 1, 0
- Glycerolipid metabolism: 1, 0
- Phylloquinone biosynthesis: 1, 0
- Glycine, serine and threonine metabolism: 1, 0
- Methionine and cysteine metabolism: 1, 0
- UREA CYCLE: 1, 0
- Photorespiration/Glyoxylate Degredation: 1, 0
- Aminosugar metabolism: 1, 0
- Carbohydrate Metabolism: 1, 0

Biomass reaction BiomassLipid: 0.13211 Digalactosyl-diacylglycerol(n-C16) + 0.009757 Digalactosyl-diacylglycerol(n-C16_1) + 0.00226 Digalactosyl-diacylglycerol(n-C18_0) + 0.002953 Digalactosyl-diacylglycerol(n-C18_1) + 0.002953 Digalactosyl-diacylglycerol(n-C18_1) + 0.033727 Digalactosyl-diacylglycerol(n-C18_2) + 0.073361 Digalactosyl-diacylglycerol(n-C18_3) + 0.000963 Digalactosyl-diacylglycerol(n-C18_3) + 0.00398 Digalactosyl-diacylglycerol(n-C18_4) + 0.192938 1,2-Diacyl-3-beta-D-galactosyl-sn-glycerol (n-C16) + 0.01123 1,2-Diacyl-3-beta-D-galactosyl-sn-glycerol (n-C16_1) + 0.000497 1,2-Diacyl-3-beta-D-galactosyl-sn-glycerol (n-C18_0) + 0.004602 1,2-Diacyl-3-beta-D-galactosyl-sn-glycerol (n-C18_1) + 0.004602 1,2-Diacyl-3-beta-D-galactosyl-sn-glycerol (n-C18_1) + 0.061434 1,2-Diacyl-3-beta-D-galactosyl-sn-glycerol (n-C18_2) + 0.091587 1,2-Diacyl-3-beta-D-galactosyl-sn-glycerol (n-C18_3) + 0.00046 1,2-Diacyl-3-beta-D-galactosyl-sn-glycerol (n-C18_3) + 0.002761 1,2-Diacyl-3-beta-D-galactosyl-sn-glycerol (n-C18_4) + 0.05087 Phosphatidylglycerol (dihexadecanoyl, n-C16_0) + 0.000867 Phosphatidylglycerol (dihexadec-9-enoyl, n-C16_1) + 0.001744 Phosphatidylglycerol (dioctadecanoyl, n-C18_0) + 0.003246 Phosphatidylglycerol (dioctadec-9-enoyl, n-C18_1) + 0.003246 Phosphatidylglycerol (dioctadec-enoyl, n-C18_1) + 0.032967 Phosphatidylglycerol (dioctadec-9-12-dienoyl, n-C18_2) + 6e-06 Phosphatidylglycerol (dioctadec-6-9-12-trienoyl, n-C18_3) + 0.008236 Phosphatidylglycerol (dioctadec-9-12-15-trienoyl, n-C18_3) + 6e-06 Phosphatidylglycerol (dioctadec-6-9-12-15-tetraenoyl, n-C18_4) + 0.151958 Sulfoquinovosyldiacylglycerol (n-C16_0) + 0.017555 Sulfoquinovosyldiacylglycerol (n-C16_1) + 0.003336 Sulfoquinovosyldiacylglycerol (n-C18_0) + 0.01952 Sulfoquinovosyldiacylglycerol (n-C18_1) + 0.01952 Sulfoquinovosyldiacylglycerol (n-C18_1) + 0.051887 Sulfoquinovosyldiacylglycerol (n-C18_2) + 0.001606 Sulfoquinovosyldiacylglycerol (n-C18_3) + 0.002224 Sulfoquinovosyldiacylglycerol (n-C18_3) + 6e-06 Sulfoquinovosyldiacylglycerol (n-C18_4) => Biomass Lipid

Biomass reaction BiomassProtein: 0.0849442 L-Alanine + 0.050423 L-Arginine + 0.0405602 L-Asparagine + 0.050323 L-Aspartate + 0.00996374 L-Cysteine + 0.0556556 L-Glutamine + 0.0605881 L-Glutamate + 0.0738726 Glycine + 0.018619 L-Histidine + 0.0628011 L-Isoleucine + 0.114131 L-Leucine + 0.0418688 L-Lysine + 0.0196255 L-Methionine + 0.040158 L-Phenylalanine + 0.0513274 L-Proline + 0.0580707 L-Serine + 0.0549512 L-Threonine + 0.0154991 L-Tryptophan + 0.0291865 L-Tyrosine + 0.0674315 L-Valine + 4.32 ATP + 4.32 H2O => 4.32 ADP + 4.32 Phosphate + 4.32 H+ + Biomass Protein